One subsystem of SRR9205541.asm1 (Gibbons-Lab/2021_microbiome_course_data), a genome-scale metabolic model of an organism or community that the file does not name: 4 reactions and 2 genes.
The model file names no subsystems; reactions are grouped by the subsystem or pathway that their identifiers have in BiGG, VMH, KEGG or MetaCyc, so a group may be only a fragment of its pathway.

1. Alpha-N-arabinofuranosidase
   Alpha-L-Arabinan (3 subunits) + 2 H2O -> 3 L-Arabinose  (extracellular space)
   Genes: k141_39_21
   MetaNetX MNXR95166

2. D-arabinitol transport in via proton symporter
   D-Arabitol [extracellular space] + H+ [extracellular space] -> D-Arabitol [cytosol] + H+ [cytosol]
   Genes: k141_65_204
   MetaNetX MNXR95189

3. D-arabitol dehydrogenase, EC 1.1.1.11
   D-Arabitol + NAD+ <-> H+ + NADH + D-Xylulose  (cytosol)
   Rhea 17921, 17922; KEGG R05604; MetaNetX MNXR95188

4. D-ribulokinase (D-ribulose), EC 2.7.1.16, 2.7.1.47
   ATP + D-Ribulose -> ADP + H+ + D-Ribulose 5-phosphate  (cytosol)
   Rhea 17601, 17602; KEGG R01526; MetaNetX MNXR103432

Genes: k141_39_21, k141_65_204

Subsystem: Pentose and glucuronate interconversions